KBase model GCF_000020685.1: Purine metabolism
Organism: Deinococcus deserti VCD115
55 reactions and 39 genes.
The model file names no subsystems; reactions are grouped by the subsystem or pathway that their identifiers have in BiGG, VMH, KEGG or MetaCyc, so a group may be only a fragment of its pathway.

1. ATP:adenylylsulfate 3'-phosphotransferase (rxn00361_c0), EC 2.7.1.25
   ATP + APS <-> ADP + 3-phosphoadenylylsulfate + H+  (cytosol)
   Genes: DEIDE_RS08050

2. guanosine-3',5'-bis(diphosphate) 3'-diphosphohydrolase (rxn00242_c0), EC 3.1.7.2
   H2O + Guanosine 3',5'-bis(diphosphate) -> PPi + GDP  (cytosol)
   Genes: DEIDE_RS08535

3. ATP:AMP phosphotransferase (rxn00097_c0), EC 2.7.4.3
   ATP + AMP + H+ <-> 2 ADP  (cytosol)
   Genes: DEIDE_RS10750

4. 1-(5-Phospho-D-ribosyl)-5-amino-4-imidazolecarboxylate carboxy-lyase (rxn02938_c0), EC 4.1.1.21
   H+ + 5'-Phosphoribosyl-4-carboxy-5-aminoimidazole -> CO2 + AIR  (cytosol)
   Genes: (DEIDE_RS01640 and DEIDE_RS01635) or DEIDE_RS01640 or DEIDE_RS01635

5. 2-(Formamido)-N1-(5-phosphoribosyl)acetamidine cyclo-ligase (ADP-forming) (rxn02937_c0), EC 6.3.3.1
   ATP + 5'-Phosphoribosylformylglycinamidine <-> ADP + Phosphate + H+ + AIR  (cytosol)
   Genes: DEIDE_RS08170

6. rxn04457 (rxn04457_c0)
   5-Hydroxy-2-oxo-4-ureido-2,5-dihydro-1H-imidazole-5-carboxylate -> CO2 + (R)-Allantoin  (cytosol)

7. 5-phosphoribosylamine:diphosphate phospho-alpha-D-ribosyltransferase (glutamate-amidating) (rxn00790_c0), EC 2.4.2.14
   H2O + L-Glutamine + PRPP -> PPi + L-Glutamate + H+ + 5-Phosphoribosylamine  (cytosol)
   Genes: DEIDE_RS12260

8. 5-Phospho-D-ribosylamine:glycine ligase (ADP-forming) (rxn02895_c0), EC 6.3.4.13
   ATP + Glycine + 5-Phosphoribosylamine -> ADP + Phosphate + H+ + GAR  (cytosol)
   Genes: DEIDE_RS06325

9. 10-Formyltetrahydrofolate:5'-phosphoribosylglycinamide formyltransferase (rxn03004_c0), EC 2.1.2.2
   10-Formyltetrahydrofolate + GAR <-> H+ + Tetrahydrofolate + N-Formyl-GAR  (cytosol)
   Genes: DEIDE_RS09425

10. 10-Formyltetrahydrofolate:5'-phosphoribosyl-5-amino-4-imidazolecarboxamide formyltransferase (rxn03137_c0), EC 2.1.2.3
   10-Formyltetrahydrofolate + AICAR <-> Tetrahydrofolate + FAICAR  (cytosol)
   Genes: DEIDE_RS09225

11. IMP 1,2-hydrolase (decyclizing) (rxn00832_c0), EC 2.1.2.3, 3.5.4.10
   H2O + IMP <-> FAICAR  (cytosol)
   Genes: DEIDE_RS09225

12. 5'-Phosphoribosylformylglycinamide:L-glutamine amido-ligase (ADP-forming) (rxn03084_c0), EC 6.3.5.3
   H2O + ATP + L-Glutamine + N-Formyl-GAR -> ADP + Phosphate + L-Glutamate + H+ + 5'-Phosphoribosylformylglycinamidine  (cytosol)
   Genes: DEIDE_RS12245 and DEIDE_RS12235 and DEIDE_RS12255

13. ATP:GDP phosphotransferase (rxn00237_c0), EC 2.7.4.6
   ATP + GDP <-> ADP + GTP  (cytosol)
   Genes: DEIDE_RS04530

14. Adenosine 5'-monophosphate phosphohydrolase (rxn00132_c0), EC 3.1.3.5
   H2O + AMP -> Phosphate + Adenosine  (cytosol)
   Genes: DEIDE_RS07740 and DEIDE_RS16365 and DEIDE_RS15070

15. Adenosine ribohydrolase (rxn00927_c0), EC 3.2.2.1, 3.2.2.7, 3.2.2.8
   H2O + Adenosine <-> D-Ribose + Adenine  (cytosol)
   Genes: DEIDE_RS08675

16. Xanthosine ribohydrolase (rxn01545_c0), EC 3.2.2.1, 3.2.2.8
   H2O + Xanthosine <-> D-Ribose + XAN  (cytosol)
   Genes: DEIDE_RS08675

17. Inosine ribohydrolase (rxn01299_c0), EC 3.2.2.1, 3.2.2.2, 3.2.2.8
   H2O + Inosine <-> D-Ribose + HYXN  (cytosol)
   Genes: DEIDE_RS08675

18. Guanosine ribohydrolase (rxn01226_c0), EC 3.2.2.1, 3.2.2.8
   H2O + Guanosine <-> D-Ribose + Guanine  (cytosol)
   Genes: DEIDE_RS08675

19. guanosine:phosphate alpha-D-ribosyltransferase (rxn01548_c0), EC 2.4.2.1, 2.4.2.15
   Phosphate + Guanosine <-> Guanine + Ribose 1-phosphate  (cytosol)
   Genes: DEIDE_RS05470

20. GMP:diphosphate 5-phospho-alpha-D-ribosyltransferase (rxn00915_c0), EC 2.4.2.22, 2.4.2.7, 2.4.2.8
   PRPP + Guanine -> PPi + H+ + GMP  (cytosol)
   Genes: DEIDE_RS08190

21. Guanosine 5'-monophosphate phosphohydrolase (rxn00913_c0), EC 3.1.3.5
   H2O + GMP -> Phosphate + Guanosine  (cytosol)
   Genes: DEIDE_RS07740 and DEIDE_RS16365 and DEIDE_RS15070

22. ATP:GMP phosphotransferase (rxn00239_c0), EC 2.7.4.8
   ATP + H+ + GMP <-> ADP + GDP  (cytosol)
   Genes: DEIDE_RS13245

23. Deoxyguanosine:orthophosphate ribosyltransferase (rxn01446_c0), EC 2.4.2.1, 2.4.2.4
   Phosphate + Deoxyguanosine <-> Guanine + deoxyribose-1-phosphate  (cytosol)
   Genes: DEIDE_RS05470

24. Deoxyadenosine:orthophosphate ribosyltransferase (rxn01859_c0), EC 2.4.2.1
   Phosphate + Deoxyadenosine <-> Adenine + deoxyribose-1-phosphate  (cytosol)
   Genes: DEIDE_RS05470

25. Adenine aminohydrolase (rxn00926_c0), EC 3.5.4.2
   H2O + H+ + Adenine -> NH3 + HYXN  (cytosol)
   Genes: DEIDE_RS02380

26. IMP:diphosphate phospho-D-ribosyltransferase (rxn00836_c0), EC 2.4.2.8
   PRPP + HYXN -> PPi + H+ + IMP  (cytosol)
   Genes: DEIDE_RS08190

27. IMP:L-aspartate ligase (GDP-forming) (rxn00838_c0), EC 6.3.4.4
   GTP + L-Aspartate + IMP -> Phosphate + GDP + 2 H+ + Adenylosuccinate  (cytosol)
   Genes: DEIDE_RS01475

28. N6-(1,2-dicarboxyethyl)AMP AMP-lyase (fumarate-forming) (rxn00800_c0), EC 4.3.2.2
   Adenylosuccinate <-> AMP + Fumarate  (cytosol)
   Genes: DEIDE_RS09610

29. 1-(5'-Phosphoribosyl)-5-amino-4-(N-succinocarboxamide)-imidazole AMP-lyase (rxn03136_c0), EC 4.3.2.2
   SAICAR <-> H+ + Fumarate + AICAR  (cytosol)
   Genes: DEIDE_RS09610

30. Inosine 5'-monophosphate phosphohydrolase (rxn00831_c0), EC 3.1.3.5, 3.1.3.99
   H2O + IMP -> Phosphate + Inosine  (cytosol)
   Genes: DEIDE_RS07740 and DEIDE_RS16365 and DEIDE_RS15070

31. inosine:phosphate alpha-D-ribosyltransferase (rxn01358_c0), EC 2.4.2.1, 2.4.2.15
   Phosphate + Inosine <-> HYXN + Ribose 1-phosphate  (cytosol)
   Genes: DEIDE_RS05470

32. Deoxyinosine:orthophosphate ribosyltransferase (rxn01985_c0), EC 2.4.2.1, 2.4.2.4
   Phosphate + Deoxyinosine <-> HYXN + deoxyribose-1-phosphate  (cytosol)
   Genes: DEIDE_RS05470

33. Adenosine:phosphate alpha-D-ribosyltransferase (rxn01138_c0), EC 2.4.2.1
   Phosphate + Adenosine <-> Adenine + Ribose 1-phosphate  (cytosol)
   Genes: DEIDE_RS05470

34. AMP:diphosphate phospho-D-ribosyltransferase (rxn00139_c0), EC 2.4.2.7, 2.4.2.8
   PRPP + Adenine -> PPi + AMP + H+  (cytosol)
   Genes: DEIDE_RS08035 and DEIDE_RS08030

35. Xanthosine:orthophosphate ribosyltransferase (rxn01649_c0), EC 2.4.2.-, 2.4.2.1
   Phosphate + Xanthosine <-> XAN + Ribose 1-phosphate  (cytosol)
   Genes: DEIDE_RS05470

36. XMP:pyrophosphate phosphoribosyltransferase (rxn01544_c0), EC 2.4.2.22, 2.4.2.8
   PRPP + XAN -> PPi + H+ + XMP  (cytosol)
   Genes: DEIDE_RS08190 or DEIDE_RS02295

37. Xanthosine-5'-phosphate:L-glutamine amido-ligase (AMP-forming) (rxn00917_c0), EC 6.3.5.2
   H2O + ATP + L-Glutamine + XMP -> PPi + AMP + L-Glutamate + 3 H+ + GMP  (cytosol)
   Genes: DEIDE_RS03180

38. Xanthosine 5'-phosphate phosphohydrolase (rxn01961_c0), EC 3.1.3.5
   H2O + XMP -> Phosphate + Xanthosine  (cytosol)
   Genes: DEIDE_RS07740 and DEIDE_RS16365 and DEIDE_RS15070

39. IMP:NAD+ oxidoreductase (rxn00834_c0), EC 1.1.1.205
   H2O + NAD + IMP <-> NADH + H+ + XMP  (cytosol)
   Genes: DEIDE_RS03600

40. 1-(5-Phosphoribosyl)-5-amino-4-carboxyimidazole:L-aspartate ligase (ADP-forming) (rxn03147_c0), EC 6.3.2.6
   ATP + L-Aspartate + 5'-Phosphoribosyl-4-carboxy-5-aminoimidazole -> ADP + Phosphate + H+ + SAICAR  (cytosol)
   Genes: DEIDE_RS12230

41. ATP:IDP phosphotransferase (rxn00515_c0), EC 2.7.4.6
   ATP + IDP <-> ADP + ITP  (cytosol)
   Genes: DEIDE_RS04530

42. ADPribose ribophosphohydrolase (rxn00775_c0), EC 3.6.1.-, 3.6.1.13, 3.6.1.21
   H2O + ADPribose -> AMP + 2 H+ + ribose-5-phosphate  (cytosol)
   Genes: DEIDE_RS11495 and DEIDE_RS01455 and DEIDE_RS10170 and DEIDE_RS04660 and DEIDE_RS09440

43. ATP:GTP 3'-diphosphotransferase (rxn00303_c0), EC 2.7.6.5
   ATP + GTP <-> AMP + 2 H+ + Guanosine 5'-triphosphate,3'-diphosphate  (cytosol)
   Genes: DEIDE_RS08535

44. ATP diphosphate-lyase (cyclizing; 3',5'-cyclic-AMP-forming) (rxn00065_c0), EC 4.6.1.1
   ATP -> PPi + H+ + cAMP  (cytosol)
   Genes: DEIDE_RS06545 or DEIDE_RS06545

45. 2',3'-Cyclic AMP 3'-nucleotidohydrolase (rxn02521_c0), EC 3.1.4.16
   H2O + 2',3'-Cyclic AMP -> H+ + 3'-AMP  (cytosol)
   Genes: DEIDE_RS08125

46. 2',3'-Cyclic GMP 3'-nucleotidohydrolase (rxn03483_c0), EC 3.1.4.16
   H2O + 2',3'-Cyclic GMP -> H+ + Gp  (cytosol)
   Genes: DEIDE_RS08125

47. 3'-phosphoadenylyl-sulfate sulfohydrolase (rxn00359_c0), EC 3.6.1.9, 3.6.2.2
   Adenosine 3-5-bisphosphate + Sulfate + 2 H+ -> H2O + 3-phosphoadenylylsulfate  (cytosol)

48. 2'-Deoxyguanosine 5'-monophosphate phosphohydrolase (rxn01445_c0), EC 3.1.3.5
   H2O + dGMP -> Phosphate + Deoxyguanosine  (cytosol)
   Genes: DEIDE_RS07740 and DEIDE_RS16365 and DEIDE_RS15070

49. ATP:deoxyguanosine 5'-phosphotransferase (rxn01444_c0), EC 2.7.1.113
   ATP + Deoxyguanosine <-> ADP + H+ + dGMP  (cytosol)
   Genes: DEIDE_RS12375 and DEIDE_RS12380

50. ATP:(d)GMP phosphotransferase (rxn01509_c0), EC 2.7.4.12, 2.7.4.8
   ATP + H+ + dGMP <-> ADP + dGDP  (cytosol)
   Genes: DEIDE_RS13245

51. ATP:dGDP phosphotransferase (rxn01353_c0), EC 2.7.4.6
   ATP + dGDP <-> ADP + dGTP  (cytosol)
   Genes: DEIDE_RS04530

52. ATP:deoxyadenosine 5'-phosphotransferase (rxn01508_c0), EC 2.7.1.76
   ATP + Deoxyadenosine <-> ADP + H+ + dAMP  (cytosol)
   Genes: DEIDE_RS12375 and DEIDE_RS12380

53. ATP:dAMP phosphotransferase (rxn01127_c0), EC 2.7.4.11, 2.7.4.3
   ATP + H+ + dAMP <-> ADP + dADP  (cytosol)
   Genes: DEIDE_RS10750

54. ATP:dADP phosphotransferase (rxn00839_c0), EC 2.7.4.6
   ATP + dADP <-> ADP + dATP  (cytosol)
   Genes: DEIDE_RS04530

55. 2'-Deoxyadenosine 5'-monophosphate phosphohydrolase (rxn01507_c0), EC 3.1.3.5
   H2O + dAMP -> Phosphate + Deoxyadenosine  (cytosol)
   Genes: DEIDE_RS07740 and DEIDE_RS16365 and DEIDE_RS15070

Genes: DEIDE_RS08190, DEIDE_RS05470, DEIDE_RS09610, DEIDE_RS08050, DEIDE_RS08535, DEIDE_RS10750, DEIDE_RS02380, DEIDE_RS07740, DEIDE_RS16365, DEIDE_RS15070, DEIDE_RS01640, DEIDE_RS01635, DEIDE_RS03180, DEIDE_RS12375, DEIDE_RS12380, DEIDE_RS08675, DEIDE_RS08035, DEIDE_RS08030, DEIDE_RS12260, DEIDE_RS04530, DEIDE_RS01475, DEIDE_RS13245, DEIDE_RS12230, DEIDE_RS02295, DEIDE_RS09225, DEIDE_RS11495, DEIDE_RS01455, DEIDE_RS10170, DEIDE_RS04660, DEIDE_RS09440, DEIDE_RS06325, DEIDE_RS06545, DEIDE_RS08170, DEIDE_RS08125, DEIDE_RS03600, DEIDE_RS12245, DEIDE_RS12235, DEIDE_RS12255, DEIDE_RS09425